One subsystem of Yersinia pestis Pestoides F SEED model (ModelSEED/ProjectNotebooks), a genome-scale metabolic model of Yersinia pestis Pestoides F: 8 reactions and 6 genes.

1. L-Tyrosine carboxy-lyase, EC 4.1.1.25
   H+ + L-Tyrosine => CO2 + Tyramine  (cytosol)
   Genes: peg.2507

2. L-Phenylalanine carboxy-lyase, EC 4.1.1.28
   L-Phenylalanine + H+ => CO2 + Phenethylamine  (cytosol)
   Genes: peg.2507

3. L-Tryptophan decarboxy-lyase, EC 4.1.1.28
   L-Tryptophan + H+ => CO2 + Tryptamine  (cytosol)
   Genes: peg.2507

4. 3,4-Dihydroxyphenylacetate:oxygen 2,3-oxidoreductase (decyclizing), EC 1.13.11.15
   O2 + Homoprotocatechuate => H+ + 5-Carboxymethyl-2-hydroxymuconic semialdehyde  (cytosol)
   Genes: peg.1441

5. 5-carboxymethyl-2-hydroxymuconic-semialdehyde:NAD+ oxidoreductase, EC 1.2.1.45
   H2O + NAD + 5-Carboxymethyl-2-hydroxymuconic semialdehyde <=> NADH + 2 H+ + 5-Carboxymethyl-2-hydroxymuconate  (cytosol)
   Genes: peg.1442

6. 5-Carboxymethyl-2-hydroxymuconate, EC 5.3.3.10
   5-Carboxymethyl-2-hydroxymuconate <=> 5-Carboxy-2-oxohept-3-enedioate  (cytosol)
   Genes: peg.1440

7. rxn02883, EC 4.2.1.-
   2,4-Dihydroxyhept-2-enedioate => H2O + 2-Oxohept-3-enedioate  (cytosol)
   Genes: peg.1439

8. rxn01203, EC 4.1.2.-
   2,4-Dihydroxyhept-2-enedioate => Pyruvate + 4-Oxobutanoate  (cytosol)
   Genes: peg.1438

Genes: peg.2507, peg.1442, peg.1441, peg.1440, peg.1439, peg.1438

Subsystem: Aromatic amino acid degradation